Path2Models BMID000000141413: Lipoic acid metabolism
Organism: Francisella tularensis subsp. tularensis TI0902
6 reactions and 3 genes.
The model assigns no subsystems; reactions are grouped by the KEGG pathway of their KEGG reaction, so a group may be only a fragment of its pathway. Arrows are two-way because the pipeline did not curate directions.

1. R07771 (MNXR60509_i), EC 2.7.7.63
   AMP + a [lipoyl-carrier protein] N6-lipoyl-L-lysine <-> lipoyl-AMP(1-) + apoprotein  (intracellular)
   Genes: FTV_0649

2. ATP:lipoate adenylyltransferase (MNXR8719_i), EC 2.7.7.63
   H(+) + lipoate + ATP <-> diphosphate(3-) + lipoyl-AMP(1-)  (intracellular)
   Genes: FTV_0649

3. lipoyl-[acp]:protein N6-lipoyltransferase (MNXR60508_i), EC 2.3.1.181
   holo-[acyl-carrier protein] + a [lipoyl-carrier protein] N6-lipoyl-L-lysine <-> Lipoyl-[acp] + apoprotein  (intracellular)
   Genes: FTV_0987

4. octanoyl-[acp]:sulfur sulfurtransferase (MNXR60507_i), EC 2.8.1.8
   2 5'-deoxyadenosine + 2 L-methionine zwitterion + Lipoyl-[acp] <-> 2 S-adenosyl-L-methionine + 2 a sulfur acceptor + octanoyl-[acyl-carrier protein]  (intracellular)
   Genes: FTV_0613

5. protein N6-(octanoyl)lysine:sulfur sulfurtransferase (MNXR60506_i), EC 2.8.1.8
   2 5'-deoxyadenosine + 2 L-methionine zwitterion + a [lipoyl-carrier protein] N6-lipoyl-L-lysine <-> 2 S-adenosyl-L-methionine + Protein N6-(octanoyl)lysine + 2 a sulfur acceptor  (intracellular)
   Genes: FTV_0613

6. octanoyl-[acp]:protein N6-octanoyltransferase (MNXR48828_i), EC 2.3.1.181
   apoprotein + octanoyl-[acyl-carrier protein] <-> Protein N6-(octanoyl)lysine + holo-[acyl-carrier protein]  (intracellular)
   Genes: FTV_0987

Genes: FTV_0613, FTV_0987, FTV_0649